Path2Models BMID000000141669: genome-scale metabolic model of Geobacillus thermoglucosidasius (strain C56-YS93)
Generated automatically from KEGG and MetaCyc with the SuBliMinaL Toolbox for the Path2Models project (PMID 24180668). The file also holds 2035 placeholder transport steps without genes, one for each metabolite, which are not listed.

The model has 2122 reactions, 4005 metabolites and 1680 genes. Metabolites by compartment: intracellular 1986, extracellular 1986, biomass 33.
The model assigns no subsystems; reactions are grouped by the KEGG pathway of their KEGG reaction, so a group may be only a fragment of its pathway. Arrows are two-way because the pipeline did not curate directions.

Subsystems (reactions, genes):
- Reactions with no subsystem: 823, 621
- Purine metabolism: 94, 110
- Pyrimidine metabolism: 78, 82
- Porphyrin and chlorophyll metabolism: 58, 70
- Arginine and proline metabolism: 54, 94
- Glycolysis / Gluconeogenesis: 46, 107
- Pyruvate metabolism: 45, 103
- Fatty acid biosynthesis: 44, 21
- Cysteine and methionine metabolism: 44, 64
- Amino sugar and nucleotide sugar metabolism: 42, 69
- Glyoxylate and dicarboxylate metabolism: 35, 57
- Valine, leucine and isoleucine degradation: 34, 52
- Carbon fixation pathways in prokaryotes: 33, 89
- Alanine, aspartate and glutamate metabolism: 32, 67
- Fatty acid degradation: 31, 35
- Butanoate metabolism: 31, 73
- Phenylalanine, tyrosine and tryptophan biosynthesis: 31, 43
- Methane metabolism: 29, 71
- Folate biosynthesis: 29, 28
- Pentose phosphate pathway: 28, 45
- Glycine, serine and threonine metabolism: 28, 71
- Propanoate metabolism: 28, 40
- Phenylalanine metabolism: 28, 56
- Starch and sucrose metabolism: 27, 42
- One carbon pool by folate: 27, 25
- Citrate cycle (TCA cycle): 26, 58
- Nitrogen metabolism: 26, 43
- Aminoacyl-tRNA biosynthesis: 26, 47
- Galactose metabolism: 25, 19
- Fatty acid elongation: 25, 14
- Glycerophospholipid metabolism: 25, 28
- Valine, leucine and isoleucine biosynthesis: 24, 27
- Pantothenate and CoA biosynthesis: 23, 46
- Tyrosine metabolism: 23, 24
- Fructose and mannose metabolism: 22, 28
- Nicotinate and nicotinamide metabolism: 22, 23
- Carbon fixation in photosynthetic organisms: 20, 33
- Tryptophan metabolism: 20, 30
- Lysine biosynthesis: 19, 33
- Histidine metabolism: 18, 28
- Terpenoid backbone biosynthesis: 17, 24
- Ubiquinone and other terpenoid-quinone biosynthesis: 17, 24
- Vitamin B6 metabolism: 17, 11
- Peptidoglycan biosynthesis: 16, 25
- Biotin metabolism: 16, 17
- Glutathione metabolism: 15, 26
- beta-Alanine metabolism: 15, 27
- Glycerolipid metabolism: 15, 26
- Thiamine metabolism: 15, 19
- Lysine degradation: 14, 31
- Benzoate degradation: 13, 42
- Sulfur metabolism: 13, 23
- Selenocompound metabolism: 12, 16
- Riboflavin metabolism: 12, 17
- Pentose and glucuronate interconversions: 11, 19
- Aminobenzoate degradation: 11, 12
- Xylene degradation: 10, 27
- alpha-Linolenic acid metabolism: 9, 9
- Inositol phosphate metabolism: 8, 11
- Biosynthesis of unsaturated fatty acids: 8, 14
- Cyanoamino acid metabolism: 8, 12
- Streptomycin biosynthesis: 8, 15
- D-Glutamine and D-glutamate metabolism: 7, 26
- Taurine and hypotaurine metabolism: 6, 19
- Geraniol degradation: 6, 5
- Dioxin degradation: 6, 22
- Chloroalkane and chloroalkene degradation: 6, 9
- Steroid degradation: 6, 2
- C5-Branched dibasic acid metabolism: 5, 11
- Glucosinolate biosynthesis: 4, 4
- Tropane, piperidine and pyridine alkaloid biosynthesis: 4, 7
- Polyketide sugar unit biosynthesis: 4, 8
- Arachidonic acid metabolism: 4, 5
- Lipoic acid metabolism: 4, 2
- Ascorbate and aldarate metabolism: 3, 9
- Biosynthesis of siderophore group nonribosomal peptides: 3, 8
- Isoquinoline alkaloid biosynthesis: 3, 3
- Caprolactam degradation: 3, 7
- D-Arginine and D-ornithine metabolism: 3, 1
- D-Alanine metabolism: 3, 7
- Butirosin and neomycin biosynthesis: 3, 7
- Naphthalene degradation: 3, 5
- Styrene degradation: 3, 4
- Limonene and pinene degradation: 3, 5
- Retinol metabolism: 3, 5
- Synthesis and degradation of ketone bodies: 2, 4
- Atrazine degradation: 2, 6
- Novobiocin biosynthesis: 2, 4
- Toluene degradation: 2, 5
- Primary bile acid biosynthesis: 2, 1
- Benzoxazinoid biosynthesis: 1, 3
- Biosynthesis of vancomycin group antibiotics: 1, 2
- Tetracycline biosynthesis: 1, 6
- Aflatoxin biosynthesis: 1, 6
- Nitrotoluene degradation: 1, 6
- Biosynthesis of type II polyketide products: 1, 3
- Zeatin biosynthesis: 1, 1
- N-Glycan biosynthesis: 1, 1
- Chlorocyclohexane and chlorobenzene degradation: 1, 2
- Phosphonate and phosphinate metabolism: 1, 1
- Biosynthesis of ansamycins: 1, 1
- Ethylbenzene degradation: 1, 1
- Bisphenol degradation: 1, 1
- Phenylpropanoid biosynthesis: 1, 1
- Flavonoid biosynthesis: 1, 1
- Stilbenoid, diarylheptanoid and gingerol biosynthesis: 1, 1
- Linoleic acid metabolism: 1, 1
- Steroid hormone biosynthesis: 1, 2
- Sesquiterpenoid and triterpenoid biosynthesis: 1, 1

Biomass reaction BIOMASS_REACTION: glycine + L-tyrosine zwitterion + L-aspartate(1-) + L-lysinium(1+) + L-threonine zwitterion + L-isoleucine zwitterion + L-leucine zwitterion + L-valine zwitterion + L-argininium(1+) + L-asparagine zwitterion + glutamate(1-) + L-glutamine zwitterion + L-proline + L-histidine zwitterion + L-alanine zwitterion + L-serine + L-cysteine zwitterion + L-methionine zwitterion + L-phenylalanine + L-tryptophan zwitterion + AMP + GMP(3-) + CMP + UMP(2-) + dAMP + dGMP(2-) + dCMP(2-) + dTMP + glycogen + ATP => ADP + phosphate + biomass